Reactions with no subsystem in Fusobacterium varium ATCC 27725
Subsystem of 469618.10 (emmamglass/ProbioticsAndWomensHealth), a genome-scale metabolic model of Fusobacterium varium ATCC 27725. It holds 86 reactions and 108 genes.
The model names genes by KEGG entries, such as bfg:BF638R_2594. These are probably homologs, not this organism's own genes.

reaction | equation | compartment | EC | gene rule | PMID
(S)-2-Acetolactate pyruvate-lyase (carboxylating) | 2-Hydroxyethyl-ThPP + Pyruvate ⇌ TPP + (2S)-2-hydroxy-2-methyl-3-oxobutanoate | cytosol | 2.2.1.6 | bfg:BF638R_2594 or rub:GBA63_11955 | -
(S)-2-Aceto-2-hydroxybutanoate pyruvate-lyase (carboxylating) | 2-Oxobutyrate + 2-Hydroxyethyl-ThPP ⇌ 2-Aceto-2-hydroxybutanoate + TPP | cytosol | 2.2.1.6 | bfg:BF638R_2594 or rub:GBA63_11955 | -
2-Acetolactate pyruvate-lyase (carboxylating) | Pyruvate + 2-Hydroxyethyl-ThPP ⇌ TPP + ALCTT | cytosol | 2.2.1.6 | bfg:BF638R_2594 or rub:GBA63_11955 | -
Lumped Isoleucine Synthesis | NADPH + H+ + 2-Aceto-2-hydroxybutanoate ⇌ H2O + NADP + 3MOP | cytosol | 1.1.1.86, 4.2.1.9 | - | -
UDP-N-acetyl-D-glucosamine:protein-O-beta-N-acetyl-D-glucosaminyl transferase | UDP-N-acetylglucosamine + [Protein]-L-serine ⇌ [Protein]-3-O-(N-acetyl-D-glucosaminyl)-L-serine + UDP | cytosol | 2.4.1.255 | aba:Acid345_4728 or bfz:BAU07_15440 | -
N-Acetylmuramoyl-Ala amidohydrolase | N-Acetylmuramoyl-Ala + H2O ⇌ N-Acetyl-D-muramoate + L-Alanine | cytosol | 3.5.1.28 | ppe:PEPE_0453 or kos:KORDIASMS9_02672 or fva:FV113G1_33350 or jeh:EJN90_06415 or fnu:FN0164 | -
Protein biosynthesis | 0.5 L-Alanine + 0.25 L-Arginine + 0.5 L-Asparagine + 0.5 L-Aspartate + 0.05 L-Cysteine + 0.25 L-Glutamine + 0.5 L-Glutamate + 0.5 Glycine + 0.05 L-Histidine + 0.5 L-Isoleucine + 0.5 L-Leucine + 0.5 L-Lysine + 0.25 L-Methionine + 0.5 L-Phenylalanine + 0.25 L-Proline + 0.5 L-Serine + 0.5 L-Threonine + 0.05 L-Tryptophan + 0.25 L-Tyrosine + 0.5 L-Valine + H2O + 20 ATP → Protein biosynthesis + 20 ADP + 20 Phosphate | cytosol | - | - | -
Biomass Reaction | 0.4 Protein biosynthesis + 0.15 RNA transcription + 0.05 DNA replication + 0.05 Lipid + 0.2 Cofactor Pool + 20 H2O + 20 ATP → Biomass + 20 ADP + 20 Phosphate | cytosol | - | - | -
[enzyme]-S-sulfanylcysteine:tRNA-uridine sulfurtransferase(ATP-hydrolysing) | tRNA uridine + C15812 + ATP ⇌ tRNA containing s2U + C15811 + PPi + AMP | cytosol | 2.8.1.4 | ful:C4N20_15515 or fva:FV113G1_05040 or rxy:Rxyl_1354 or fva:FV113G1_24160 | -
ATP:adenylylsulfate 3'-phosphotransferase | Adenylylselenate + ATP ⇌ 3'-Phosphoadenylylselenate + ADP + H+ | cytosol | 2.7.1.25 | min:Minf_1880 or chel:AL346_24295 or rpe:RPE_1761 or aoz:HUE56_19560 or pmob:HG718_01310 or cck:Ccar_10415 | -
Pled | 2 GTP ⇌ cdiGMP + 2 PPi + 2 H+ | cytosol | 2.7.7.65 | pcm:AY601_2202 or gpi:GPICK_07395 or mpy:Mpsy_1340 or rbe:RBE_0973 or nap:C3L23_00405 or tpd:Teth39_1377 or kst:KSMBR1_1896 or twi:Thewi_2388 or hax:BALOs_2501 or wsu:WS0414 or gtl:EP073_00665 or des:DSOUD_1479 or mbu:Mbur_1899 | -
Phosphodiesterase (Misleading) | H2O + cdiGMP ⇌ 5'-Phosphoguanylyl(3'->5')guanosine + H+ | cytosol | 3.1.4.52 | keu:S101446_02025 or ksc:CD178_02739 | -
3-Methyl-2-Oxobutanoate:Lipoamide Oxidoreductase(Decarboxylating And Acceptor-2-Methylpropanoylating) | 3-Methyl-2-oxobutanoate + Lipoamide + H+ → S-(2-Methylpropionyl)-dihydrolipoamide + CO2 | cytosol | 1.2.4.4 | sta:STHERM_c19760 | -
2-oxoisovalerate dehydrogenase, putative / 3-methyl-2-oxobutanoate dehydrogenase, putative / branched-chain alpha-keto acid dehydrogenase E1 alpha subunit, putative | 2-Oxo-3-methylvalerate + H+ + Lipoamide ⇌ S-(2-Methylbutanoyl)-dihydrolipoamide + CO2 | cytosol | 1.2.4.4 | sta:STHERM_c19760 | -
4-amino-4-deoxy-alpha-L-arabinopyranosyl ditrans,octacis-undecaprenyl phosphate:KDO2-lipid A 4-amino-4-deoxy-alpha-L-arabinopyranosyltransferase | kdo2-lipid a + Undecaprenyl phosphate alpha-L-Ara4N ⇌ alpha-Kdo-(2->4)-alpha-Kdo-(2->6)-[4-P-L-Ara4N]-lipid A + (2Z,6Z,10Z,14Z,18Z,22Z,26Z,30Z,34E,38E)-3,7,11,15,19,23,27,31,35,39,43-undecamethyltetratetraconta-2,6,10,14,18,22,26,30,34,38,42-undecaen-1-yl phosphate | cytosol | 2.4.2.43 | kdi:Krodi_1532 or dsa:Desal_2867 or alm:AO498_13515 | -
Undecaprenyl Phosphate-Alpha-L-Ara4N Transferase | Lipid IV(A) + Undecaprenyl phosphate alpha-L-Ara4N ⇌ Lipid IIA + (2Z,6Z,10Z,14Z,18Z,22Z,26Z,30Z,34E,38E)-3,7,11,15,19,23,27,31,35,39,43-undecamethyltetratetraconta-2,6,10,14,18,22,26,30,34,38,42-undecaen-1-yl phosphate | cytosol | 2.4.2.43 | kdi:Krodi_1532 or dsa:Desal_2867 or alm:AO498_13515 | -
Undecaprenyl Phosphate-Alpha-L-Ara4N Transferase | kdo2-lipid iva + Undecaprenyl phosphate alpha-L-Ara4N ⇌ 4'-alpha-L-Ara4N-alpha-KDO-(2->4)-alpha-KDO-(2->6)-lipid IVA + (2Z,6Z,10Z,14Z,18Z,22Z,26Z,30Z,34E,38E)-3,7,11,15,19,23,27,31,35,39,43-undecamethyltetratetraconta-2,6,10,14,18,22,26,30,34,38,42-undecaen-1-yl phosphate | cytosol | 2.4.2.43 | kdi:Krodi_1532 or dsa:Desal_2867 or alm:AO498_13515 | -
UDP-glucose:ditrans,octacis-undecaprenyl-phosphate glucose phosphotransferase | (2Z,6Z,10Z,14Z,18Z,22Z,26Z,30Z,34E,38E)-3,7,11,15,19,23,27,31,35,39,43-undecamethyltetratetraconta-2,6,10,14,18,22,26,30,34,38,42-undecaen-1-yl phosphate + UDP-glucose ⇌ alpha-D-Glucopyranosyl-diphospho-ditrans,octacis-undecaprenol + UMP | cytosol | 2.7.8.31 | psu:Psesu_2996 or bfs:BF9343_2695 or pbor:BSF38_00473 | -
Citrate Oxaloacetate-Lyase (Forming Acetate From The Pro-S Carboxymethyl Group Of Citrate) | Citrate ⇌ Acetate + Oxaloacetate | cytosol | 4.1.3.6 | ful:C4N20_08405 or ful:C4N20_01140 or ful:C4N20_08400 or fva:FV113G1_25130 or ful:C4N20_08395 or ful:C4N20_01135 | -
Acetate:citrate-(pro-3S)-lyase(thiol-form) ligase (AMP-forming) | Citrate (pro-3S)-lyase (thiol form) + ATP + Acetate ⇌ Citrate (pro-3S)-lyase (acetyl form) + PPi + AMP + H+ | cytosol | 6.2.1.22 | fva:FV113G1_07080 | -
2-dehydro-L-idonate:NADP+ 5-oxidoreductase | 2-Dehydro-D-galactonate + NADP ⇌ 2,5-diketo-D-gluconate + NADPH + H+ | cytosol | 1.1.1.274 | sls:SLINC_6971 | -
Udp-N-Acetyl-D-Galactosamine:D-Glucuronyl-N-Acetyl-1,3-Beta-D-Galactosaminylproteoglycan Beta-1,4-N-Acetylgalactosaminyltransferase | D-Glucuronyl-N-acetyl-1,3-beta-D-galactosaminylproteoglycan + UDP-N-acetyl-D-galactosamine ⇌ N-Acetyl-beta-D-galactosaminyl-1,4-beta-D-glucuronyl-N-acetyl-1,3- beta-D-galactosaminylproteoglycan + UDP | cytosol | 2.4.1.175 | fbl:Fbal_0446 or this:HZT40_01845 | -
CTP:tRNA cytidylyltransferase | tRNA with a 3' cytidine + CTP ⇌ tRNA with a 3' CC + PPi + H+ | cytosol | 2.7.7.72 | fva:FV113G1_20550 or jda:BW727_100661 | -
ATP:tRNA adenylyltransferase | tRNA with a 3' CC + ATP ⇌ tRNA with a 3' CCA end + PPi + H+ | cytosol | 2.7.7.72 | fva:FV113G1_20550 or jda:BW727_100661 | -
2-oxoglutarate synthase | Succinyl-CoA + CO2 + H+ + Reducedferredoxin ⇌ CoA + 2-Oxoglutarate + Oxidizedferredoxin | cytosol | 1.2.7.3 | fva:FV113G1_27590 or fva:FV113G1_27580 or fva:FV113G1_27570 or fva:FV113G1_27600 | -
(FeFe)-hydrogenase | 2 H+ + 2 Reducedferredoxin ⇌ 2 Oxidizedferredoxin + H2 | cytosol | 1.12.7.2, 1.12.99.- | dwd:DSCW_39420 or fva:FV113G1_17810 or rpx:Rpdx1_0128 | -
Hydrogen-sulfide:ferredoxin oxidoreductase | 7 H+ + Selenite + 6 Reducedferredoxin ⇌ 3 H2O + Selenide + 6 Oxidizedferredoxin | cytosol | 1.8.7.1 | fva:FV113G1_01810 | -
acetyl-CoA:phosphinothricin N-acetyltransferase | L-2-Amino-4-(hydroxymethylphosphinyl)butanoate + Acetyl-CoA ⇌ N-Acetylphinothricin + CoA + H+ | cytosol | 2.3.1.183 | vcy:IX92_06020 | -
dTDPglucose 4-epimerase | dTDPglucose ⇌ dTDP-galactose | cytosol | 5.1.3.2 | cdy:F3K33_13220 or hcv:FTV88_1153 or ful:C4N20_09360 or caby:Cabys_1533 or fva:FV113G1_09230 or slg:SLGD_00336 | -
Monocarboxylic acid amide amidohydrolase | Monocarboxylic acid amide + H2O ⇌ NH3 + Carboxylic acid | cytosol | 3.5.1.4 | ful:C4N20_07140 or lagg:B0E33_10030 | -
Hydrogen Sulfide Nadp Oxidoreductase | 3 H2O + NADP + H2S ⇌ NADPH + 5 H+ + Sulfite | cytosol | - | ful:C4N20_11605 or dpg:DESPIGER_1696 or ful:C4N20_11600 or salq:SYNTR_0268 or fva:FV113G1_10960 | -
Geranylgeranyl Reductase | Geranylgeranyl diphosphate + NADPH + 5 H+ ⇌ NADP + Phytyl diphosphate | cytosol | - | fva:FV113G1_19790 | -
Nicotinate Nucleotide Pyrophosphate Phosphoribosyltransferase Carboxylating | 3 Quinolinate + H+ + 5 PRPP → 13 CO + 6 PPi + 3 Nicotinate ribonucleotide | cytosol | - | ful:C4N20_03255 | -
(5-L-Glutamyl)-Peptide:Se-Methylselenocysteine 5-Glutamyltransferase | Se-Methylselenocysteine + (5-L-Glutamyl)-peptide ⇌ 5-L-Glutamyl-Se-methylselenocysteine + Peptide | cytosol | 2.3.2.2 | ful:C4N20_10035 or ful:C4N20_09780 or fva:FV113G1_27300 | -
gamma-glutamyltranspeptidase family protein | Leukotriene C4 + H2O ⇌ LTD4 + 2-Aminoglutaric acid | cytosol | 2.3.2.2 | ful:C4N20_10035 or ful:C4N20_09780 or fva:FV113G1_27300 | -
Gamma Glutamyl Beta Aminopropiononitrile Amidohydrolase | 2-Aminoglutaric acid + H+ + L-3-Cyanoalanine → gamma-Glutamyl-3-aminopropiononitrile + H2O + CO2 | cytosol | - | ful:C4N20_10035 or ful:C4N20_09780 or fva:FV113G1_27300 | -
Acetaldehyde oxime hydro-lyase | Aldoxime ⇌ R-CN + H2O | cytosol | 4.99.1.5 | noh:G5V57_16060 | -
Atp:L-Selenomethione S-Adenosyltransferase | Selenomethionine + H2O + ATP ⇌ Se-Adenosylselenomethionine + Phosphate + PPi + H+ | cytosol | 2.5.1.6 | fva:FV113G1_25120 | -
3'(2'),5'-BISPHOSPHATE-NUCLEOTIDASE-RXN | H2O + Adenosine 3-5-bisphosphate → Phosphate + AMP | cytosol | 3.1.3.7 | fva:FV113G1_05130 or dat:HRM2_10850 or cno:NT01CX_1661 or fva:FV113G1_14180 | -
Glycodeoxycholate amidohydrolase | Glycodeoxycholate + H2O ⇌ Deoxycholate + Glycine | cytosol | 3.5.1.24 | fva:FV113G1_28320 | -
Taurodeoxycholate amidohydrolase | Taurodeoxycholate + H2O ⇌ Taurine + Deoxycholate | cytosol | 3.5.1.24 | fva:FV113G1_28320 | -
6-Phospho-Beta-D-Glucosyl-(1->4)-D-Glucose 6-Phosphoglucohydrolase | cellobiose 6-phoshate + H2O ⇌ beta-D-Glucose + beta-D-Glucose 6-phosphate | cytosol | 3.2.1.86 | fva:FV113G1_31180 | -
R08125 | Fructoselysine 6-phosphate + H2O ⇌ D-Lysine + beta-D-Glucose 6-phosphate | cytosol | 3.5.-.- | csh:Closa_3647 | -
precorrin-6Y C5,15-methyltransferase (decarboxylating) | 2 S-Adenosyl-L-methionine + Cobalt-precorrin 6B ⇌ Cobalt-precorrin 8 + CO2 + 2 S-Adenosyl-homocysteine + H+ | cytosol | 2.1.1.132 | ful:C4N20_15065 or fva:FV113G1_14510 | -
Purine-Nucleoside:Phosphate Ribosyltransferase | Purine + Ribose 1-phosphate → Nebularine + Phosphate | cytosol | 2.4.2.1 | fva:FV113G1_32880 | -
ATP:N-acetyl-D-glucosamine 1-phosphotransferase | ATP + N-Acetyl-beta-D-glucosamine ⇌ 2-acetamido-2-deoxy-1-O-phosphonato-alpha-D-glucopyranose + ADP + H+ | cytosol | 2.7.1.162 | rva:Rvan_3095 or mbas:ALGA_0544 | -
Udp Glucose Nad 6 Oxidoreductase | H2O + NAD + UDP-glucose → NADH + 4 H+ + UDPglucuronate | cytosol | - | fva:FV113G1_10720 | -
Alpha-D-Glucuronate:N-Acetyl-Beta-D-Galactosaminyl-(1->4)-Beta-D-Glucuronosyl-Proteoglycan 3-Beta-Glucuronosyltransferase | N-Acetyl-beta-D-galactosaminyl-(1->4)-beta-D- glucuronosylproteoglycan + UDPglucuronate ⇌ beta-D-Glucuronosyl-(1->3)-N-acetyl-beta-D-galactosaminyl-(1->4)- beta-D-glucuronosylproteoglycan + UDP | cytosol | 2.4.1.226 | fbl:Fbal_0446 or this:HZT40_01845 | -
tRNA-guanine:queuine tRNA-ribosyltransferase | Base Q + tRNA guanine ⇌ tRNA queuine + Guanine | cytosol | 2.4.2.29 | psf:PSE_3210 or ful:C4N20_16300 | -
glutathione-disulfide reductase | NADH + H+ + Oxidized glutathione ⇌ NAD + 2 GSH | cytosol | 1.8.1.7 | llm:llmg_2331 | -
O-Succinylhomoserine (Thiol)-Lyase | L-Cysteine + O-Succinyl-L-homoserine → Cystathionine + Succinate + H+ | cytosol | 2.5.1.48 | fnu:FN1745 | -
NADH:(quinone-acceptor) oxidoreductase | Vitamin K + NADH + H+ ⇌ Reduced Vitamin K + NAD | cytosol | 1.6.5.2 | fva:FV113G1_01850 or dat:HRM2_16600 | -
Fructokinase | ATP + D-Fructose ⇌ ADP + H+ + D-fructose-6-phosphate | cytosol | 2.7.1.1, 2.7.1.4 | fva:FV113G1_03150 | -
Cytochrome C Oxidase | 4 Cytochrome c2+ + O2 + 4 H+ ⇌ 4 Cytochrome c3+ + 2 H2O | cytosol | 1.7.2.1, 1.9.3.1 | hhy:Halhy_4875 | -
Cyanoglycoside glucohydrolase | Cyanoglycoside + H2O ⇌ Cyanohydrin + D-Glucose | cytosol | 3.2.1.21 | now:GBF35_11770 | -
4-(phosphonooxy)threonine:NAD oxidoreductase | NAD + 4-(Phosphonooxy)-threonine → NADH + CO2 + 3-Amino-2-oxopropyl phosphate | cytosol | 1.1.1.262 | rhk:Kim5_PC00514 | -
CDP-Diacylglycerol pyrophostatase (n-C14:0) | CDP-1,2-ditetradecanoylglycerol + H2O ⇌ 1,2-ditetradecanoyl-sn-glycerol 3-phosphate + CMP + H+ | cytosol | 3.6.1.26 | - | -
1-tetradecanoyl-sn-glycerol 3-phosphate O-acyltransferase (n-C14:0) | 1-tetradecanoyl-sn-glycerol 3-phosphate + H+ + Myristoyl-ACP ⇌ 1,2-ditetradecanoyl-sn-glycerol 3-phosphate + ACP | cytosol | 2.3.1.51 | - | -
glycerol-3-phosphate acyltransferase (C14:0) | Glycerol-3-phosphate + Myristoyl-ACP ⇌ 1-tetradecanoyl-sn-glycerol 3-phosphate + ACP | cytosol | 2.3.1.15 | - | -
diacylglycerol kinase (n-C14:0) | 1,2-Diacyl-sn-glycerol ditetradecanoyl + ATP ⇌ ADP + 1,2-ditetradecanoyl-sn-glycerol 3-phosphate | cytosol | 2.7.1.107 | - | -
palmitoyl-UDP-glucosyltransferase (monoglucosyl) | 1,2-Diacyl-sn-glycerol dihexadecanoyl + UDP-glucose ⇌ Monoglucosyl-1,2 dipalmitoylglycerol + UDP | cytosol | - | - | -
Lipid composition | 0.005 Phosphatidylglycerophosphate dihexadecanoyl + 0.005 Phosphatidylglycerol dioctadecanoyl + 0.005 Diglucosyl-1,2 dipalmitoylglycerol + 0.005 Diglucosyl-1,2 dimyristoylglycerol + 0.005 Monoglucosyl-1,2 dimyristoylglycerol + 0.005 Phosphatidylglycerophosphate ditetradecanoyl + 0.005 Monoglucosyl-1,2 dipalmitoylglycerol → Lipid | cytosol | - | - | -
palmitoyl-UDP-glucosyltransferase (diglucosyl) | UDP-glucose + Monoglucosyl-1,2 dipalmitoylglycerol ⇌ UDP + Diglucosyl-1,2 dipalmitoylglycerol | cytosol | - | - | -
Fatty acid oxidation (n-C16:0) | 7 NADH + PPi + AMP + 8 Acetyl-CoA + 8 H+ + 7 FADH2 → 7 H2O + ATP + 7 NAD + 8 CoA + 7 FAD + Palmitate | cytosol | - | - | -
Lysophospholipase L2 (2-acylglycerophosphotidate, n-C16:0) | 2-hexadecanoyl-sn-glycerol 3-phosphate + H2O ⇌ 2 H+ + Glycerol-3-phosphate + Palmitate | cytosol | 3.1.1.5 | - | -
Phosphatidylglycerol synthase (n-C14:0) | Glycerol-3-phosphate + CDP-1,2-ditetradecanoylglycerol ⇌ Phosphatidylglycerophosphate ditetradecanoyl + CMP | cytosol | 2.7.8.5 | - | -
Lysophospholipase L1 (2-acylglycerophosphotidate, n-C18:0) (periplasm) | H2O + 1-octadecanoyl-sn-glycerol 3-phosphate ⇌ H+ + Glycerol-3-phosphate + ocdca | cytosol | 3.1.1.5 | - | -
Phosphatidylglycerol synthase (n-C16:0) | Glycerol-3-phosphate + CDP-1,2-dihexadecanoylglycerol ⇌ CMP + Phosphatidylglycerophosphate dihexadecanoyl | cytosol | 2.7.8.5 | - | -
Phospholipase A2 (phosphatidate, n-C18:0) (periplasm) | 1,2-dioctadecanoyl-sn-glycerol 3-phosphate + H2O ⇌ ocdca + 1-octadecanoyl-sn-glycerol 3-phosphate + 2 H+ | cytosol | 3.1.1.4 | - | -
Phospholipase A1 (phosphatidate, n-C16:0) (periplasm) | 1,2-dihexadecanoyl-sn-glycerol 3-phosphate + H2O ⇌ H+ + Palmitate + 2-hexadecanoyl-sn-glycerol 3-phosphate | cytosol | 3.1.1.32 | - | -
DNA replication | dATP + 0.5 dCTP + TTP + 0.5 dGTP + 4 ATP + H2O → DNA replication + 4 ADP + 4 Phosphate + PPi | cytosol | - | - | -
Nitrite:Nitrite Oxidoreductase | 3 Nitrite ⇌ H2O + H+ + Nitrate + 2 NO | cytosol | 1.7.6.1 | - | -
Nitric Oxide,Nad(P)H:Oxygen Oxidoreductase | 2 NO + NADH-P-OR-NOP + 2 O2 ⇌ 2 Nitrate + NAD(P)+ + H+ | cytosol | 1.14.12.17 | - | -
RNA transcription | 0.5 CTP + 0.5 UTP + 2 ATP + 0.5 GTP + H2O → RNA transcription + 2 ADP + 2 Phosphate + PPi | cytosol | - | - | -
CDP-Diacylglycerol pyrophostatase (n-C16:0) | CDP-1,2-dihexadecanoylglycerol + H2O ⇌ CMP + H+ + 1,2-dihexadecanoyl-sn-glycerol 3-phosphate | cytosol | 3.6.1.26 | - | -
diacylglycerol kinase (n-C16:0) | ATP + 1,2-Diacyl-sn-glycerol dihexadecanoyl ⇌ ADP + 1,2-dihexadecanoyl-sn-glycerol 3-phosphate | cytosol | 2.7.1.107 | - | -
RXN-10033 | NH3 + H+ + 5-Dehydroquinate → 4 H2O + ABEE | cytosol | - | - | -
Cofactor Pool | 0.005 K+ + 0.005 BIOT + 0.005 PAN + 0.005 Pyridoxol + 0.005 Folate + 0.005 Nicotinamide + 0.005 ABEE + 0.005 Riboflavin + 0.005 Thiamin + 0.005 Co2+ + 0.005 Mn2+ + 0.005 Mg + 0.005 Na+ + 0.005 Ca2+ + 0.005 Fe2+ + 0.005 Cl- + 0.005 Acetyl-CoA + 0.0005 CoA + 0.0005 FAD + 0.005 NAD + 0.005 NADH + 0.005 NADP + 0.005 NADPH + 0.005 ATP + 0.005 ADP + 0.5 Phosphate + 0.005 PPi + 0.005 GTP + 0.005 GDP → Cofactor Pool | cytosol | - | - | -
Fatty acid oxidation (octadecanoate) | 8 NADH + PPi + AMP + 9 Acetyl-CoA + 9 H+ + 8 FADH2 → 8 H2O + ATP + 8 NAD + 9 CoA + 8 FAD + ocdca | cytosol | - | - | -
myristoyl-UDP-glucosyltransferase (monoglucosyl) | UDP-glucose + 1,2-Diacyl-sn-glycerol ditetradecanoyl ⇌ UDP + Monoglucosyl-1,2 dimyristoylglycerol | cytosol | - | - | -
myristoyl-UDP-glucosyltransferase (diglucosyl) | UDP-glucose + Monoglucosyl-1,2 dimyristoylglycerol ⇌ UDP + Diglucosyl-1,2 dimyristoylglycerol | cytosol | - | - | -
Sodium Pump | H2O [extracellular] + ATP [cytosol] + 2 K+ [extracellular] + 3 Na+ [extracellular] ⇌ ADP [cytosol] + Phosphate [cytosol] + H+ [cytosol] + 2 K+ [cytosol] + 3 Na+ [cytosol] | several | 3.6.3.9, 7.2.2.l | - | -
biotin carboxylase | H2CO3 + Holo-[carboxylase] + ATP ⇌ Carboxybiotin-carboxyl-carrier protein + ADP + Phosphate + H+ | cytosol | 6.3.4.14 | ful:C4N20_09255 | -
Acetyl-Coa Carboxylase (Biotin-Dependent) | Acetyl-CoA + Carboxybiotin-carboxyl-carrier protein ⇌ Malonyl-CoA + Holo-[carboxylase] | cytosol | 6.4.1.2 | ful:C4N20_02750 or fva:FV113G1_07100 | -
cardiolipin hydrolase (periplasm, n-C18:0) | cardiolipin tetraoctadecanoyl + H2O ⇌ 1,2-dioctadecanoyl-sn-glycerol 3-phosphate + Phosphatidylglycerol dioctadecanoyl | cytosol | - | - | -
cardiolipin synthase (periplasmic, n-C18:0) | 2 Phosphatidylglycerol dioctadecanoyl ⇌ Glycerol + cardiolipin tetraoctadecanoyl | cytosol | - | - | -

Genes: bfg:BF638R_2594, rub:GBA63_11955, aba:Acid345_4728, bfz:BAU07_15440, ppe:PEPE_0453, kos:KORDIASMS9_02672, fva:FV113G1_33350, jeh:EJN90_06415, fnu:FN0164, ful:C4N20_15515, fva:FV113G1_05040, rxy:Rxyl_1354, fva:FV113G1_24160, min:Minf_1880, chel:AL346_24295, rpe:RPE_1761, aoz:HUE56_19560, pmob:HG718_01310, cck:Ccar_10415, pcm:AY601_2202, gpi:GPICK_07395, mpy:Mpsy_1340, rbe:RBE_0973, nap:C3L23_00405, tpd:Teth39_1377, kst:KSMBR1_1896, twi:Thewi_2388, hax:BALOs_2501, wsu:WS0414, gtl:EP073_00665, des:DSOUD_1479, mbu:Mbur_1899, sta:STHERM_c19760, kdi:Krodi_1532, dsa:Desal_2867, alm:AO498_13515, ful:C4N20_08405, ful:C4N20_01140, ful:C4N20_08400, fva:FV113G1_25130, ful:C4N20_08395, ful:C4N20_01135, keu:S101446_02025, ksc:CD178_02739, sls:SLINC_6971, ful:C4N20_09255, fbl:Fbal_0446, this:HZT40_01845, psu:Psesu_2996, bfs:BF9343_2695, pbor:BSF38_00473, fva:FV113G1_20550, jda:BW727_100661, fva:FV113G1_27590, fva:FV113G1_27580, fva:FV113G1_27570, fva:FV113G1_27600, vcy:IX92_06020, cdy:F3K33_13220, hcv:FTV88_1153, ful:C4N20_09360, caby:Cabys_1533, fva:FV113G1_09230, slg:SLGD_00336, ful:C4N20_07140, lagg:B0E33_10030, ful:C4N20_11605, dpg:DESPIGER_1696, ful:C4N20_11600, salq:SYNTR_0268, fva:FV113G1_10960, fva:FV113G1_19790, ful:C4N20_03255, ful:C4N20_10035, ful:C4N20_09780, fva:FV113G1_27300, noh:G5V57_16060, fva:FV113G1_25120, fva:FV113G1_05130, dat:HRM2_10850, cno:NT01CX_1661, fva:FV113G1_14180, fva:FV113G1_07080, fva:FV113G1_28320, fva:FV113G1_31180, ful:C4N20_15065, fva:FV113G1_14510, fva:FV113G1_32880, rva:Rvan_3095, mbas:ALGA_0544, fva:FV113G1_10720, psf:PSE_3210, ful:C4N20_16300, ful:C4N20_02750, fva:FV113G1_07100, dwd:DSCW_39420, fva:FV113G1_17810, rpx:Rpdx1_0128, llm:llmg_2331, fnu:FN1745, fva:FV113G1_01850, dat:HRM2_16600, fva:FV113G1_03150, hhy:Halhy_4875, now:GBF35_11770, csh:Closa_3647, rhk:Kim5_PC00514, fva:FV113G1_01810